Galactose metabolism in Lachnospiraceae bacterium 3_1_46FAA
Subsystem of 665950.0 (lanl/friendlyNets), a genome-scale metabolic model of Lachnospiraceae bacterium 3_1_46FAA. It holds 13 reactions and 12 genes.
The model file names no subsystems; reactions are grouped by the subsystem or pathway that their identifiers have in BiGG, VMH, KEGG or MetaCyc, so a group may be only a fragment of its pathway.

- D-Tagatose 6-phosphate + ATP => D-Tagatose 1,6-biphosphate + ADP + H+ in the cytosol. ATP:D-tagatose-6-phosphate 1-phosphotransferase (EC 2.7.1.11, 2.7.1.144, 2.7.1.56), encoded by EGG87043.1 or EGG87106.1 or EGG83079.1 or EGG85478.1.
- D-Tagatose 1,6-biphosphate <=> Glycerone-phosphate + Glyceraldehyde3-phosphate in the cytosol. D-tagatose 1,6-bisphosphate D-glyceraldehyde-3-phosphate-lyase (glycerone-phosphate-forming) (EC 4.1.2.40), encoded by EGG89208.1.
- UDP-glucose <=> UDP-galactose in the cytosol. UDPglucose 4-epimerase (EC 5.1.3.2), encoded by EGG89128.1.
- UDP-galactose <=> UDP-D-galacto-1,4-furanose in the cytosol. UDP-D-galactopyranose furanomutase (EC 5.4.99.9), encoded by EGG87105.1.
- UDP-glucose + D-Galactose 1-phosphate <=> UDP-galactose + Glucose-1-phosphate in the cytosol. UDPglucose:alpha-D-galactose-1-phosphate uridylyltransferase (EC 2.7.7.12), encoded by EGG89114.1.
- Dulcose + Protein N-pros-phosphohistidine <=> Galactitol 1-phosphate + Protein histidine in the cytosol. Protein-N(pai)-phosphohistidine:sugar N(pai)-phosphotransferase (EC 2.7.1.69), encoded by EGG89194.1.
- N-Acetyl-D-galactosamine 6-phosphate + H2O <=> D-Galactosamine 6-phosphate + Acetate in the cytosol. N-Acetyl-D-galactosamine 6-phosphate amidohydrolase (EC 3.5.1.25), encoded by EGG89210.1.
- Stachyose + H2O => Galactose + Melitose in the cytosol. a-galactosidase (stachyose) (EC 3.2.1.22), encoded by EGG83150.1.
- Melibiose + H2O <=> D-Glucose + Galactose in the cytosol. melibiose galactohydrolase (EC 3.2.1.22), encoded by EGG83150.1.
- ATP + Galactose => ADP + H+ + D-Galactose 1-phosphate in the cytosol. ATP:D-galactose 1-phosphotransferase (EC 2.7.1.6), encoded by EGG89785.1.
- D-Galactose 1-phosphate + UTP => PPi + UDP-galactose in the cytosol. UTP:alpha-D-galactose-1-phosphate uridylyltransferase (EC 2.7.7.10), encoded by EGG89114.1.
- Melitose + H2O => Sucrose + Galactose in the cytosol. Raffinose galactohydrolase (EC 3.2.1.22), encoded by EGG83150.1.
- Manninotriose + H2O => Galactose + Melibiose in the cytosol. rxn03838 (EC 3.2.1.22), encoded by EGG83150.1.

Genes: EGG87043.1, EGG87106.1, EGG83079.1, EGG85478.1, EGG89128.1, EGG89208.1, EGG87105.1, EGG89194.1, EGG83150.1, EGG89114.1, EGG89210.1, EGG89785.1